One subsystem of AGORA2 Enterococcus faecalis B1441, a genome-scale metabolic model of Enterococcus faecalis B1441, version 2.01: 4 reactions and 4 genes.

1. Alanyl Aminopeptidase (Cys-Gly), EC 3.4.11.1, 3.4.11.2, 3.4.11.23, 3.4.13.-, 3.4.13.18
   L-cysteinylglycine + H2O => L-cysteine + Glycine  (cytosol)
   Genes: S93_RS14810 or S93_RS08830

2. Gamma-Glutamylcysteine Synthetase, EC 6.3.2.2
   ATP + L-cysteine + L-glutamate => ADP + gamma-L-Glutamyl-L-cysteine + H+ + phosphate  (cytosol)
   Genes: S93_RS18950

3. Glutathione Synthetase, EC 6.3.2.3
   ATP + gamma-L-Glutamyl-L-cysteine + Glycine => ADP + Reduced glutathione + H+ + phosphate  (cytosol)
   Genes: S93_RS18950

4. glutathione disulfide reductase, EC 1.8.1.7
   2 Reduced glutathione + NADP+ <=> Oxidized glutathione + H+ + NADPH  (cytosol)
   Genes: S93_RS19760

Genes: S93_RS14810, S93_RS08830, S93_RS18950, S93_RS19760

Subsystem: Glutathione metabolism